C4 photosynthetic carbon assimilation cycle, PEPCK type in an organism or community that the file does not name
Subsystem of HS (PaulineGHG/aucomana), a genome-scale metabolic model of an organism or community that the file does not name. It holds 7 reactions and 11 genes.

1. aspartate transaminase (ASPAMINOTRANS-RXN)
   L-aspartate + 2-oxoglutarate ⇌ oxaloacetate + L-glutamate  (cytosol)
   Genes: (CP000802_1_1517) or (CP000802_1_1032) or (CP000802_1_2428) or (CP000802_1_2505)

2. aspartate transaminase (RXN-13697)
   2-oxoglutarate + L-aspartate ⇌ oxaloacetate + L-glutamate  (cytosol)
   Genes: (CP000802_1_1517) or (CP000802_1_1032) or (CP000802_1_2428) or (CP000802_1_2505)

3. malate dehydrogenase (oxaloacetate-decarboxylating) (NADP(+)) (MALATE-DEHYDROGENASE-NADP+-RXN)
   (S)-malate + NADP+ ⇌ H+ + NADPH + oxaloacetate  (cytosol)
   Genes: CP000802_1_2581

4. phosphoenolpyruvate carboxykinase (ATP) (PEPCARBOXYKIN-RXN)
   oxaloacetate + ATP → phosphoenolpyruvate + ADP + CO2  (cytosol)
   Genes: CP000802_1_3602

5. phosphoenolpyruvate carboxylase (PEPCARBOX-RXN)
   phosphoenolpyruvate + hydrogencarbonate → phosphate + oxaloacetate  (cytosol)
   Genes: CP000802_1_4189

6. malate dehydrogenase (oxaloacetate-decarboxylating) (NADP(+)) (MALIC-NADP-RXN)
   (S)-malate + NADP+ → pyruvate + CO2 + NADPH  (cytosol)
   Genes: CP000802_1_2581

7. carbonic anhydrase (RXN0-5224)
   hydrogencarbonate + H+ ⇌ CO2 + H2O  (cytosol)
   Genes: (CP000802_1_0404) or (CP000802_1_0130) or (CP000802_1_0039) or (CP000802_1_1305)